1950396.0 (lanl/friendlyNets): Glycine, serine and threonine metabolism
Organism: Bacteroidales bacterium UBA1217
19 reactions and 29 genes.
The model file names no subsystems; reactions are grouped by the subsystem or pathway that their identifiers have in BiGG, VMH, KEGG or MetaCyc, so a group may be only a fragment of its pathway.

1. ATP:L-aspartate 4-phosphotransferase, EC 2.7.2.4
   ATP + L-Aspartate <=> 4-Phospho-L-aspartate + ADP  (cytosol)
   Genes: MDA3821410.1 or MDA3822485.1

2. L-Aspartate-4-semialdehyde:NADP+ oxidoreductase (phosphorylating), EC 1.2.1.11
   NADPH + H+ + 4-Phospho-L-aspartate => NADP + Phosphate + L-Aspartate4-semialdehyde  (cytosol)
   Genes: MDA3821473.1 or MDA3822846.1

3. O-phospho-L-serine phosphohydrolase, EC 3.1.3.3
   phosphoserine + H2O => Phosphate + L-Serine  (cytosol)
   Genes: MDA3823340.1

4. L-serine ammonia-lyase, EC 4.2.1.13, 4.3.1.17, 4.3.1.19
   L-Serine => NH3 + Pyruvate  (cytosol)
   Genes: MDA3823943.1 and MDA3823943.1

5. 5,10-Methylenetetrahydrofolate:glycine hydroxymethyltransferase, EC 2.1.2.1
   H2O + Glycine + 5-10-Methylenetetrahydrofolate <=> Tetrahydrofolate + L-Serine  (cytosol)
   Genes: MDA3821436.1 or MDA3824309.1 or MDA3821913.1

6. L-serine hydro-lyase [adding 1-C-(indol-3-yl)glycerol 3-phosphate; L-tryptophan and glyceraldehyde-3-phosphate-forming], EC 4.2.1.20
   L-Serine + Indoleglycerol phosphate => H2O + L-Tryptophan + Glyceraldehyde3-phosphate  (cytosol)
   Genes: MDA3823157.1 and MDA3823156.1

7. S-aminomethyldihydrolipoylprotein:(6S)-tetrahydrofolate aminomethyltransferase (ammonia-forming), EC 2.1.2.10
   Tetrahydrofolate + S-Aminomethyldihydrolipoylprotein => NH3 + 5-10-Methylenetetrahydrofolate + Dihydrolipolprotein  (cytosol)
   Genes: MDA3822613.1

8. dihydrolipoylprotein:NAD+ oxidoreductase, EC 1.8.1.4
   Dihydrolipolprotein + NAD <=> Lipoylprotein + NADH + H+  (cytosol)
   Genes: MDA3822126.1

9. glycine:lipoylprotein oxidoreductase (decarboxylating and acceptor-aminomethylating), EC 1.4.4.2
   Glycine + H+ + Lipoylprotein => S-Aminomethyldihydrolipoylprotein + CO2  (cytosol)
   Genes: MDA3821599.1 or MDA3823447.1 or MDA3823714.1

10. O-phospho-L-homoserine phosphate-lyase (adding water;L-threonine-forming), EC 4.2.3.1, 4.2.99.2
   O-Phospho-L-homoserine + H2O => Phosphate + L-Threonine  (cytosol)
   Genes: MDA3823918.1

11. L-Threonine:NAD+ oxidoreductase, EC 1.1.1.103
   NAD + L-Threonine <=> L-2-Amino-acetoacetate + NADH + H+  (cytosol)
   Genes: MDA3821747.1

12. L-threonine acetaldehyde-lyase (glycine-forming), EC 4.1.2.5
   L-Threonine <=> Glycine + Acetaldehyde  (cytosol)
   Genes: MDA3821038.1

13. L-Allothreonine acetaldehyde-lyase, EC 4.1.2.48, 4.1.2.49, 4.1.2.5
   L-Allothreonine <=> Glycine + Acetaldehyde  (cytosol)
   Genes: MDA3821038.1

14. Acetyl-CoA:glycine C-acetyltransferase, EC 2.3.1.29
   Acetyl-CoA + Glycine => CoA + L-2-Amino-acetoacetate  (cytosol)
   Genes: MDA3821746.1

15. Succinyl-CoA:glycine C-succinyl-transferase(decarboxylating), EC 2.3.1.37
   Glycine + H+ + Succinyl-CoA => CoA + CO2 + 5-Aminolevulinate  (cytosol)

16. 3-Phospho-D-glycerate:NAD+ 2-oxidoreductase, EC 1.1.1.95
   NAD + 3-Phosphoglycerate <=> 3-Phosphonooxypyruvate + NADH + H+  (cytosol)
   Genes: MDA3823120.1 or MDA3823592.1

17. 3-Phosphoserine:2-oxoglutarate aminotransferase, EC 2.6.1.52
   2-Oxoglutarate + phosphoserine <=> L-Glutamate + 3-Phosphonooxypyruvate  (cytosol)
   Genes: MDA3823593.1

18. L-cystathionine cysteine-lyase (deaminating; 2-oxobutanoate-forming), EC 4.4.1.1
   Cystathionine + H2O => NH3 + L-Cysteine + 2-Oxobutyrate  (cytosol)
   Genes: MDA3823041.1

19. choline dehydrogenase, EC 1.1.1.1
   NAD + Choline <=> Betaine aldehyde + NADH + H+  (cytosol)
   Genes: MDA3822232.1 or MDA3821900.1 or MDA3821302.1 or MDA3823332.1 or MDA3824282.1

Genes: MDA3823943.1, MDA3822126.1, MDA3821410.1, MDA3822485.1, MDA3821436.1, MDA3824309.1, MDA3821913.1, MDA3821473.1, MDA3822846.1, MDA3823340.1, MDA3823918.1, MDA3821599.1, MDA3823447.1, MDA3823714.1, MDA3823120.1, MDA3823592.1, MDA3822613.1, MDA3821747.1, MDA3823041.1, MDA3821038.1, MDA3822232.1, MDA3821900.1, MDA3821302.1, MDA3823332.1, MDA3824282.1, MDA3823157.1, MDA3823156.1, MDA3821746.1, MDA3823593.1